SRR9275227.asm1 (Gibbons-Lab/2021_microbiome_course_data): Fatty acid synthesis
Organism: an organism or community that the file does not name
4 reactions and 1 gene.
The model file names no subsystems; reactions are grouped by the subsystem or pathway that their identifiers have in BiGG, VMH, KEGG or MetaCyc, so a group may be only a fragment of its pathway.

reaction | equation | compartment | EC | gene rule | PMID
FASC141ACP: Fatty acid biosynthesis (n-C14:1) | Dodecanoyl-ACP (n-C12:0ACP) + 2 H+ + Malonyl-[acyl-carrier protein] + NADPH -> Acyl carrier protein + CO2 + H2O + NADP+ + Cis-tetradec-7-enoyl-[acyl-carrier protein] (n-C14:1) | cytosol | - | - | -
KAS13: B-ketoacyl synthetase (octadecanoate) | Acetyl-CoA + 23 H+ + 8 Malonyl CoA + 16 NADPH -> 8 CO2 + 9 CoA + 7 H2O + 16 NADP+ + Octadecanoate (n-C18:0) | cytosol | 2.3.1.41 | k141_41_41 | -
KAS17: B-ketoacyl synthetase (n-C18:1) | Acetyl-CoA + 22 H+ + 8 Malonyl CoA + 15 NADPH -> 8 CO2 + 9 CoA + 7 H2O + 15 NADP+ + Octadecenoate (n-C18:1) | cytosol | - | k141_41_41 | -
KAS7: B-ketoacyl synthetase (n-C16:1) | Acetyl-CoA + 19 H+ + 7 Malonyl CoA + 13 NADPH -> 7 CO2 + 8 CoA + 6 H2O + Hexadecenoate (n-C16:1) + 13 NADP+ | cytosol | - | k141_41_41 | -